568814.3 (emmamglass/PATHGENN): Reactions with no subsystem
Organism: Streptococcus suis BM407
90 reactions and 94 genes.
Gene identifiers with a prefix, such as shy:SHJG_0670, appear to be sequence matches in KEGG and can belong to other species.

- 2-Dehydro-D-galactonate + NADP <-> NADPH + 2,5-diketo-D-gluconate + H+ in the cytosol. 2-dehydro-L-idonate:NADP+ 5-oxidoreductase (EC 1.1.1.274), encoded by shy:SHJG_0670.
- N-Acetylmuramoyl-Ala + H2O <-> N-Acetyl-D-muramoate + L-Alanine in the cytosol. N-Acetylmuramoyl-Ala amidohydrolase (EC 3.5.1.28), encoded by aur:HMPREF9243_1865 or ssb:SSUBM407_0662 or srq:SR187_6300 or tur:AT726_03815 or bhan:CGC63_04110 or aoe:Clos_2439 or thl:TEH_17920 or roc:HF520_02550 or pmq:PM3016_5419 or stn:STND_1949.
- 0.05 L-Histidine + 0.5 L-Alanine + 0.25 L-Arginine + 0.5 L-Asparagine + 0.5 L-Aspartate + 0.05 L-Cysteine + 0.25 L-Glutamine + 0.5 L-Glutamate + 0.5 Glycine + 0.5 L-Isoleucine + 0.5 L-Leucine + 0.5 L-Lysine + 0.25 L-Methionine + 0.5 L-Phenylalanine + 0.25 L-Proline + 0.5 L-Serine + 0.5 L-Threonine + 0.05 L-Tryptophan + 0.25 L-Tyrosine + 0.5 L-Valine + H2O + 20 ATP -> Protein biosynthesis + 20 ADP + 20 Phosphate in the cytosol. Protein biosynthesis, no gene assigned.
- 0.4 Protein biosynthesis + 0.15 RNA transcription + 0.05 DNA replication + 0.05 Lipid + 0.2 Cell Wall polymer + 0.2 Cofactor Pool + 20 H2O + 20 ATP -> Biomass + 20 ADP + 20 Phosphate in the cytosol. Biomass Reaction, no gene assigned.
- dTDPglucose <-> dTDP-galactose in the cytosol. dTDPglucose 4-epimerase (EC 5.1.3.2), encoded by ssb:SSUBM407_1334.
- Adenylylselenate + ATP <-> 3'-Phosphoadenylylselenate + ADP + H+ in the cytosol. ATP:adenylylsulfate 3'-phosphotransferase (EC 2.7.1.25), encoded by brk:CWS35_01960 or cfm:BJL90_12025 or bvl:BF3285c1_0489 or bsym:CIT39_26695 or rpd:RPD_1153 or ksc:CD178_02331 or gur:Gura_3828 or bob:GN304_01215.
- 2 GTP <-> cdiGMP + 2 PPi + 2 H+ in the cytosol. Pled (EC 2.7.7.65), encoded by awa:AA650_14330 or tjr:TherJR_1765 or asoc:CB4_03438 or gba:J421_2715 or dal:Dalk_2974 or wsu:WS0344 or apai:APAC_0499 or pdc:CDIF630_00650.
- Adenosine 3-5-bisphosphate + H2O -> Phosphate + AMP in the cytosol. 3'(2'),5'-BISPHOSPHATE-NUCLEOTIDASE-RXN (EC 3.1.3.7), encoded by ssb:SSUBM407_1427 or roc:HF520_08895 or kst:KSMBR1_2007 or dal:Dalk_2742.
- Purine + Ribose 1-phosphate -> Nebularine + Phosphate in the cytosol. Purine-Nucleoside:Phosphate Ribosyltransferase (EC 2.4.2.1), encoded by ssb:SSUBM407_1344 or ssb:SSUBM407_1343 or ssa:SSA_2046.
- Vitamin K + NADH + H+ <-> Reduced Vitamin K + NAD in the cytosol. NADH:(quinone-acceptor) oxidoreductase (EC 1.6.5.2), encoded by ssb:SSUBM407_1510 or pbv:AR543_02045.
- 1,2-Diacyl-3-O-(alpha-D-glucopyranosyl)-sn-glycerol + UDP-glucose <-> Glcalpha1->2Glcalpha1->3acyl2Gro + UDP in the cytosol. Udp-Glucose:1,2-Diacyl-3-O-(Alpha-D-Glucopyranosyl)-Sn-Glycerol (1->2) Glucosyltransferase (EC 2.4.1.208), encoded by ssb:SSUBM407_0589.
- 5beta-Cholestane-3alpha,7alpha,26-triol + NAD <-> 3alpha,7alpha-Dihydroxy-5beta-cholestan-26-al + NADH + H+ in the cytosol. rxn03282 (EC 1.1.1.1), encoded by ssb:SSUBM407_0572 or lpl:lp_0082.
- NADH + 2 H+ + Riboflavin <-> Reduced riboflavin + NAD in the cytosol. Reduced-Riboflavin:Nad+ Oxidoreductase (EC 1.5.1.30, 1.5.1.41), encoded by lje:BUE77_07795.
- NADH + FAD + H+ <-> FADH2 + NAD in the cytosol. Fadh2:Nad+ Oxidoreductase (EC 1.5.1.37), encoded by lje:BUE77_07795.
- cellobiose 6-phoshate + H2O <-> beta-D-Glucose + beta-D-Glucose 6-phosphate in the cytosol. 6-Phospho-Beta-D-Glucosyl-(1->4)-D-Glucose 6-Phosphoglucohydrolase (EC 3.2.1.86), encoded by ssb:SSUBM407_1385 or ssb:SSUBM407_1932 or ssb:SSUBM407_1931 or ssb:SSUBM407_0170.
- Cyanoglycoside + H2O <-> Cyanohydrin + D-Glucose in the cytosol. Cyanoglycoside glucohydrolase (EC 3.2.1.21), encoded by ssb:SSUBM407_1994 or blg:BIL_19840 or noa:BKM31_32915 or ssb:SSUBM407_1992.
- D-Glucose + Galactose -> LACT + H2O in the cytosol. B-Galactosidase (EC 3.2.1.108, 3.2.1.23), encoded by pbk:Back11_57910.
- H2O + Melibiose <-> Galactose + ALPHA-D-GLUCOSE in the cytosol. Melibiose Galactohydrolase (Glc-A), encoded by ssb:SSUBM407_0162 or ssb:SSUBM407_1450.
- ATP + D-Fructose <-> ADP + H+ + D-fructose-6-phosphate in the cytosol. Fructokinase (EC 2.7.1.1, 2.7.1.4), encoded by ssb:SSUBM407_1690.
- L-2-Amino-4-(hydroxymethylphosphinyl)butanoate + Acetyl-CoA <-> N-Acetylphinothricin + CoA + H+ in the cytosol. acetyl-CoA:phosphinothricin N-acetyltransferase (EC 2.3.1.183), encoded by sxi:SXIM_43020.
- H2S2O3 + O-Acetyl-L-serine + trdrd <-> Acetate + H+ + Sulfite + L-Cysteine + trdox in the cytosol. O3-Acetyl-L-serine acetate-lyase (adding hydrogen sulfide) (EC 2.5.1.47, 2.5.1.49), encoded by ssb:SSUBM407_0379 or mgy:MGMSRv2__0393 or ssb:SSUBM407_0892.
- 3 H2O + NADP + H2S <-> NADPH + 5 H+ + Sulfite in the cytosol. Hydrogen Sulfide Nadp Oxidoreductase, encoded by psee:FRP1_04770 or rpc:RPC_0660.
- L-Cysteine + O-Succinyl-L-homoserine -> Cystathionine + Succinate + H+ in the cytosol. O-Succinylhomoserine (Thiol)-Lyase (EC 2.5.1.48), encoded by ssb:SSUBM407_1453.
- 1-Deoxy-D-xylulose + L-Tyrosine + L-Cysteine -> H2O + CO2 + NH3 + Pyruvate + 2 H+ + 4-Methyl-5--2-hydroxyethyl-thiazole + 4-Hydroxy-benzylalcohol in the cytosol. thiazole synthesis from xylulose, no gene assigned.
- 2-Hydroxyethyl-ThPP + Pyruvate <-> TPP + (2S)-2-hydroxy-2-methyl-3-oxobutanoate in the cytosol. (S)-2-Acetolactate pyruvate-lyase (carboxylating) (EC 2.2.1.6), encoded by ssb:SSUBM407_1753 or ssb:SSUBM407_1754.
- 2-Oxobutyrate + 2-Hydroxyethyl-ThPP <-> 2-Aceto-2-hydroxybutanoate + TPP in the cytosol. (S)-2-Aceto-2-hydroxybutanoate pyruvate-lyase (carboxylating) (EC 2.2.1.6), encoded by ssb:SSUBM407_1753 or ssb:SSUBM407_1754.
- Pyruvate + 2-Hydroxyethyl-ThPP <-> TPP + ALCTT in the cytosol. 2-Acetolactate pyruvate-lyase (carboxylating) (EC 2.2.1.6), encoded by ssb:SSUBM407_1753 or ssb:SSUBM407_1754.
- Pyruvate + H+ + Lipoamide -> CO2 + S-Acetyldihydrolipoamide in the cytosol. PYRUVATEDECARB-RXN (EC 1.2.4.1), encoded by ssb:SSUBM407_1709 or ssb:SSUBM407_1710.
- H2O + Pyruvate + H+ + Glyceraldehyde3-phosphate -> Phosphate + CO2 + 1-Deoxy-D-xylulose in the cytosol. Hypothetical enzyme, no gene assigned.
- 4-Hydroxy-benzylalcohol + NAD -> p-Hydroxybenzaldehyde + NADH + H+ in the cytosol. 4-hydroxy-benzyl-alcohol dehydrogenase, no gene assigned.
- H2O + ATP + Selenomethionine <-> Se-Adenosylselenomethionine + Phosphate + PPi + H+ in the cytosol. Atp:L-Selenomethione S-Adenosyltransferase (EC 2.5.1.6), encoded by ssb:SSUBM407_1511.
- 4-Carboxy-4-hydroxy-2-oxoadipate <-> 4-Carboxy-2-oxo-3-hexenedioate + H2O in the cytosol. 4-Carboxy-4-hydroxy-2-oxoadipate hydro-lyase (EC 4.2.1.80), encoded by ebw:BWG_0239.
- NADP + 6-O-phosphonato-alpha-D-glucopyranose <-> NADPH + H+ + 6-phospho-D-glucono-1-5-lactone in the cytosol. Glucose 6-Phosphate Dehydrogenase (G6P-A) (EC 1.1.1.49), encoded by ssb:SSUBM407_0761.
- NADH + H+ + Oxidized glutathione <-> NAD + 2 GSH in the cytosol. glutathione-disulfide reductase (EC 1.8.1.7), encoded by ssb:SSUBM407_0451 or llm:llmg_2331.
- 14 Farnesylfarnesylgeraniol + 37 1-4-Dihydroxy-2-naphthoate <-> 47 2dmmq7 + 27 CO2 + 14 PPi + 135 H+ in the cytosol. R05617_c, encoded by ssf:SSUA7_1579.
- tRNA with a 3' cytidine + CTP <-> tRNA with a 3' CC + PPi + H+ in the cytosol. CTP:tRNA cytidylyltransferase (EC 2.7.7.72), encoded by ssb:SSUBM407_1063 or cni:Calni_0967.
- tRNA with a 3' CC + ATP <-> tRNA with a 3' CCA end + PPi + H+ in the cytosol. ATP:tRNA adenylyltransferase (EC 2.7.7.72), encoded by ssb:SSUBM407_1063 or cni:Calni_0967.
- Cobalt-precorrin 6B + 2 S-Adenosyl-L-methionine <-> Cobalt-precorrin 8 + CO2 + 2 S-Adenosyl-homocysteine + H+ in the cytosol. precorrin-6Y C5,15-methyltransferase (decarboxylating) (EC 2.1.1.132), encoded by metb:AW729_06750 or str:Sterm_1011 or metz:METMT2_0518.
- Monocarboxylic acid amide + H2O <-> Carboxylic acid + NH3 in the cytosol. Monocarboxylic acid amide amidohydrolase (EC 3.5.1.4), encoded by lagg:B0E33_10030 or vei:Veis_0353 or ssb:SSUBM407_0274.
- H2O + 1,3-Bisphospho-D-glycerate -> Phosphate + H+ + 3-Phosphoglycerate in the cytosol. Acylphosphatase (EC 3.6.1.7), encoded by ssb:SSUBM407_1598.
- Aldoxime <-> R-CN + H2O in the cytosol. Acetaldehyde oxime hydro-lyase (EC 4.99.1.5), encoded by noh:G5V57_16060.
- Base Q + tRNA guanine <-> tRNA queuine + Guanine in the cytosol. tRNA-guanine:queuine tRNA-ribosyltransferase (EC 2.4.2.29), encoded by ssb:SSUBM407_0585 or psf:PSE_3210.
- NAD + 4-(Phosphonooxy)-threonine -> NADH + CO2 + 3-Amino-2-oxopropyl phosphate in the cytosol. 4-(phosphonooxy)threonine:NAD oxidoreductase (EC 1.1.1.262), encoded by rhj:HZY79_12550.
- tRNA uridine + C15812 + ATP <-> tRNA containing s2U + C15811 + PPi + AMP in the cytosol. [enzyme]-S-sulfanylcysteine:tRNA-uridine sulfurtransferase(ATP-hydrolysing) (EC 2.8.1.4), encoded by ssus:NJAUSS_1987.
- ATP + N-Acetyl-beta-D-glucosamine <-> 2-acetamido-2-deoxy-1-O-phosphonato-alpha-D-glucopyranose + ADP + H+ in the cytosol. ATP:N-acetyl-D-glucosamine 1-phosphotransferase (EC 2.7.1.162), encoded by mbas:ALGA_0544.
- Citrate <-> Isocitrate in the cytosol. Aconitate Hydratase, Glyoxysome (EC 4.2.1.3), encoded by ssb:SSUBM407_0744.
- (2Z,6Z,10Z,14Z,18Z,22Z,26Z,30Z,34E,38E)-3,7,11,15,19,23,27,31,35,39,43-undecamethyltetratetraconta-2,6,10,14,18,22,26,30,34,38,42-undecaen-1-yl phosphate + UDP-glucose <-> alpha-D-Glucopyranosyl-diphospho-ditrans,octacis-undecaprenol + UMP in the cytosol. UDP-glucose:ditrans,octacis-undecaprenyl-phosphate glucose phosphotransferase (EC 2.7.8.31), encoded by hni:W911_04430.
- NAD + Dihydrolipoamide <-> NADH + H+ + Lipoamide in the cytosol. Dihydrolipoamide Dehydrogenase (EC 1.8.1.4), encoded by ssb:SSUBM407_1707.
- Lipoamide + H+ + 3-Methyl-2-oxobutanoate -> S-(2-Methylpropionyl)-dihydrolipoamide + CO2 in the cytosol. 3-Methyl-2-Oxobutanoate:Lipoamide Oxidoreductase(Decarboxylating And Acceptor-2-Methylpropanoylating) (EC 1.2.4.4), encoded by vbs:EGM51_15505.
- 2-Oxo-3-methylvalerate + H+ + Lipoamide <-> S-(2-Methylbutanoyl)-dihydrolipoamide + CO2 in the cytosol. 2-oxoisovalerate dehydrogenase, putative / 3-methyl-2-oxobutanoate dehydrogenase, putative / branched-chain alpha-keto acid dehydrogenase E1 alpha subunit, putative (EC 1.2.4.4), encoded by vbs:EGM51_15505.
- Methanol + H2O2 -> Formaldehyde + 2 H2O in the cytosol. Methanol Hydrogen Peroxide Oxidoreductase (EC 1.11.1.21, 1.11.1.6, 1.11.1.7), encoded by rsa:RSal33209_0845.
- UDP-L-arabinofuranose <-> UDP-L-arabinose in the cytosol. Os03g0599800 protein (EC 5.4.99.30), encoded by ssb:SSUBM407_1258.
- L-Glutamine + Chorismate -> Pyruvate + L-Glutamate + H+ + ABEE in the cytosol. para-aminobenzoate synthetase component II, no gene assigned.
- 0.005 Mg + 0.005 Fe2+ + 0.005 BIOT + 0.005 PAN + 0.005 Pyridoxol + 0.005 Folate + 0.005 Nicotinamide + 0.005 ABEE + 0.005 Riboflavin + 0.005 Thiamin + 0.005 Co2+ + 0.005 Mn2+ + 0.005 Na+ + 0.005 Ca2+ + 0.005 K+ + 0.005 Cl- + 0.005 Acetyl-CoA + 0.0005 CoA + 0.0005 FAD + 0.005 NAD + 0.005 NADH + 0.005 NADP + 0.005 NADPH + 0.005 ATP + 0.005 ADP + 0.5 Phosphate + 0.005 PPi + 0.005 GTP + 0.005 GDP -> Cofactor Pool in the cytosol. Cofactor Pool, no gene assigned.
- CTP + Mevalonic acid -> H+ + CDP + 5-phosphomevalonate in the cytosol. mevalonate kinase (ctp), no gene assigned.
- 0.5 CTP + 0.5 UTP + 2 ATP + 0.5 GTP + H2O -> RNA transcription + 2 ADP + 2 Phosphate + PPi in the cytosol. RNA transcription, no gene assigned.
- alpha-Tolualdehyde + H2O + NAD + 6 H+ -> NADH + octanoate in the cytosol. ALDEHYDE DEHYDROGENASE (EC 1.2.1.3, 1.2.1.5), no gene assigned.
- Glycerol-3-phosphate + Myristoyl-ACP -> ACP + 1-tetradecanoyl-sn-glycerol 3-phosphate in the cytosol. glycerol-3-phosphate acyltransferase (C14:0) (EC 2.3.1.15), no gene assigned.
- 1-tetradecanoyl-sn-glycerol 3-phosphate + H+ + Myristoyl-ACP -> 1,2-ditetradecanoyl-sn-glycerol 3-phosphate + ACP in the cytosol. 1-tetradecanoyl-sn-glycerol 3-phosphate O-acyltransferase (n-C14:0) (EC 2.3.1.51), no gene assigned.
- H2O + 1,2-ditetradecanoyl-sn-glycerol 3-phosphate -> Phosphate + H+ + 1,2-Diacyl-sn-glycerol ditetradecanoyl in the cytosol. Phosphatidate phosphatase (n-C14:0) (EC 3.1.3.4), no gene assigned.
- 1,2-Diacyl-sn-glycerol ditetradecanoyl + UDP-glucose -> UDP + Monoglucosyl-1,2 dimyristoylglycerol in the cytosol. myristoyl-UDP-glucosyltransferase (monoglucosyl), no gene assigned.
- Monoglucosyl-1,2 dimyristoylglycerol + UDP-glucose -> Diglucosyl-1,2 dimyristoylglycerol + UDP in the cytosol. myristoyl-UDP-glucosyltransferase (diglucosyl), no gene assigned.
- 0.005 Phosphatidylglycerol dioctadecanoyl + 0.005 Phosphatidylglycerophosphate ditetradecanoyl + 0.005 Phosphatidylglycerophosphate dihexadecanoyl + 0.005 Diglucosyl-1,2 dipalmitoylglycerol + 0.005 Diglucosyl-1,2 dimyristoylglycerol + 0.005 Monoglucosyl-1,2 dipalmitoylglycerol + 0.005 Monoglucosyl-1,2 dimyristoylglycerol -> Lipid in the cytosol. Lipid composition, no gene assigned.
- CTP + 1,2-ditetradecanoyl-sn-glycerol 3-phosphate -> PPi + H+ + CDP-1,2-ditetradecanoylglycerol in the cytosol. CDP-diacylglycerol synthetase (n-C14:0) (EC 2.7.7.41), no gene assigned.
- CDP-1,2-ditetradecanoylglycerol + Glycerol-3-phosphate -> Phosphatidylglycerophosphate ditetradecanoyl + CMP in the cytosol. Phosphatidylglycerol synthase (n-C14:0) (EC 2.7.8.5), no gene assigned.
- NADPH + NH3 + 2 H+ + tetrahydrodipicolinate -> NADP + meso-2,6-Diaminopimelate in the cytosol. diaminopimelate dehydrogenase, no gene assigned.
- dATP + 0.5 dCTP + TTP + 0.5 dGTP + 4 ATP + H2O -> DNA replication + 4 ADP + 4 Phosphate + PPi in the cytosol. DNA replication, no gene assigned.
- H+ + Glycerol-3-phosphate + Palmitoyl-CoA -> CoA + 1-hexadecanoyl-sn-glycerol 3-phosphate in the cytosol. Glycerol-3-Phosphate: Acyl-Coa Acyltransferase (16:0) (EC 2.3.1.15), no gene assigned.
- Palmitoyl-CoA + 1-hexadecanoyl-sn-glycerol 3-phosphate -> 1,2-dihexadecanoyl-sn-glycerol 3-phosphate + CoA in the cytosol. palmitoyl-1-acylglycerol-3-phosphate O-acyltransferase (EC 2.3.1.51), no gene assigned.
- H2O + 1,2-dihexadecanoyl-sn-glycerol 3-phosphate -> Phosphate + H+ + 1,2-Diacyl-sn-glycerol dihexadecanoyl in the cytosol. Phosphatidate phosphatase (n-C16:0) (EC 3.1.3.4), no gene assigned.
- 1,2-Diacyl-sn-glycerol dihexadecanoyl + UDP-glucose -> Monoglucosyl-1,2 dipalmitoylglycerol + UDP in the cytosol. palmitoyl-UDP-glucosyltransferase (monoglucosyl), no gene assigned.
- UDP-glucose + Monoglucosyl-1,2 dipalmitoylglycerol -> Diglucosyl-1,2 dipalmitoylglycerol + UDP in the cytosol. palmitoyl-UDP-glucosyltransferase (diglucosyl), no gene assigned.
- CTP + 1,2-dihexadecanoyl-sn-glycerol 3-phosphate -> PPi + H+ + CDP-1,2-dihexadecanoylglycerol in the cytosol. CDP-diacylglycerol synthetase (n-C16:0) (EC 2.7.7.41), no gene assigned.
- CDP-1,2-dihexadecanoylglycerol + Glycerol-3-phosphate -> Phosphatidylglycerophosphate dihexadecanoyl + CMP in the cytosol. Phosphatidylglycerol synthase (n-C16:0) (EC 2.7.8.5), no gene assigned.
- H2O + NAD + AIR -> NADH + 2 Formate + 3 H+ + 4-Amino-5-phosphomethyl-2-methylpyrimidine in the cytosol. 4-amino-2-methyl-5-phosphomethylpyrimidine synthetase, no gene assigned.
- 16 NADPH + 15 H+ + Acetoacetyl-ACP + 7 Malonyl-acyl-carrierprotein- -> 8 H2O + 16 NADP + 7 CO2 + 7 ACP + Octadecanoyl-ACP in the cytosol. Fatty Acid Biosynthesis (N-C18:0), no gene assigned.
- 1-octadecanoyl-sn-glycerol 3-phosphate + Octadecanoyl-ACP + 2 H+ -> 1,2-dioctadecanoyl-sn-glycerol 3-phosphate + ACP in the cytosol. 1-octadecanoyl-sn-glycerol 3-phosphate O-acyltransferase (n-C18:0) (EC 2.3.1.51), no gene assigned.
- CTP + 1,2-dioctadecanoyl-sn-glycerol 3-phosphate -> PPi + H+ + CDP-1,2-dioctadecanoylglycerol in the cytosol. CDP-diacylglycerol synthetase (n-C18:0) (EC 2.7.7.41), no gene assigned.
- CDP-1,2-dioctadecanoylglycerol + Glycerol-3-phosphate -> Phosphatidylglycerophosphate dioctadecanoyl + CMP in the cytosol. Phosphatidylglycerol synthase (n-C18:0) (EC 2.7.8.5), no gene assigned.
- H2O + Phosphatidylglycerophosphate dioctadecanoyl -> Phosphate + H+ + Phosphatidylglycerol dioctadecanoyl in the cytosol. phosphatidylglycerol phosphate phosphatase (n-C18:0) (EC 3.1.3.27), no gene assigned.
- H+ + Glycerol-3-phosphate + Octadecanoyl-ACP -> ACP + 1-octadecanoyl-sn-glycerol 3-phosphate in the cytosol. glycerol-3-phosphate acyltransferase (C18:0) (EC 2.3.1.15), no gene assigned.
- H2O + Iminoaspartate -> NH3 + Oxaloacetate in the cytosol. RXN-9771, no gene assigned.
- CDPglycerol + N-Acetyl-beta-D-mannosaminyl-1,4-N-acetyl-D- glucosaminyldiphosphoundecaprenol -> CMP + Teichoic acid in the cytosol. Teichoic acid biosynthesis, no gene assigned.
- 0.05 Teichoic acid + 1.5 generic peptidoglycan (mass) -> Cell Wall polymer in the cytosol. Gram positive cell wall biosynthesis, no gene assigned.
- Undecaprenyl-diphospho-N-acetylmuramoyl-(N-acetylglucosamine)-L-alanyl-gamma-D-glutamyl-L-lysyl-D-alanyl-D-alanine + Undecaprenyl-diphospho-N-acetylmuramoyl--N-acetylglucosamine-L-ala-D-glu-meso-2-6-diaminopimeloyl-D-ala-D-ala + 4 ATP + H2O -> generic peptidoglycan (mass) + Bactoprenyl diphosphate + 0.5 D-Alanine + 4 ADP + 4 Phosphate in the cytosol. Peptidoglycan synthesis, no gene assigned.
- NH3 + ribose-5-phosphate + Glyceraldehyde3-phosphate -> 4 H2O + Phosphate + Pyridoxal phosphate + H+ in the cytosol. Pyridoxal 5'-Phosphate Synthase (Glutamine Hydrolyzing) (EC 4.3.3.6), no gene assigned.
- 3 H2O + 3 NADPH + Selenide -> 3 NADP + 10 H+ + Selenite in the cytosol. Hydrogen selenide:NADP+ oxidoreductase (EC 1.8.1.2), no gene assigned.
- ATP + D-Ribose + Nicotinamide -> H2O + ADP + Nicotinamide ribonucleotide in the cytosol. nicotinamide riboside kinase, no gene assigned.
- ATP + H2CO3 + Holo-[carboxylase] <-> Carboxybiotin-carboxyl-carrier protein + ADP + Phosphate + H+ in the cytosol. biotin carboxylase (EC 6.3.4.14), encoded by ssb:SSUBM407_1672.
- Acetyl-CoA + Carboxybiotin-carboxyl-carrier protein <-> Malonyl-CoA + Holo-[carboxylase] in the cytosol. Acetyl-Coa Carboxylase (Biotin-Dependent) (EC 6.4.1.2), encoded by ssb:SSUBM407_1671 or ssb:SSUBM407_1670.